AGORA2 Streptococcus pneumoniae NP127: Arginine and proline metabolism
Organism: Streptococcus pneumoniae NP127
14 reactions and 10 genes.

1. 5-deoxyadenosine nuclosidase (5DOAN)
   5-Deoxyadenosine + H2O → 5-deoxyribose + Adenine  (cytosol)

2. Adenosylmethionine Decarboxylase (ADMDC), EC 4.1.1.50
   S-Adenosyl-L-methionine + H+ → S-Adenosylmethioninamine + CO2  (cytosol)

3. Arginine deiminase (ARGDA), EC 3.5.3.6
   L-arginine + H2O → L-citrulline + Ammonium  (cytosol)
   Genes: SPAR145_RS14050

4. arginine decarboxylase (ARGDC), EC 4.1.1.19
   L-arginine + H+ → agmatinium(2+) + CO2  (cytosol)
   Genes: SPAR145_RS07855

5. Agmantine deiminase (AGMD), EC 3.5.3.12
   agmatinium(2+) + H2O → N-Carbamoylputrescine + Ammonium  (cytosol)
   Genes: SPAR145_RS07885

6. Carbamate kinase (CBMKr), EC 2.7.2.2
   ATP + CO2 + Ammonium ⇌ ADP + Carbamoyl phosphate + 2 H+  (cytosol)
   Genes: SPAR145_RS14060

7. L-Erythro-4-Hydroxyglutamate:2-Oxoglutarate Aminotransferase (EHGLAT), EC 2.6.1.1
   2-Oxoglutarate + erythro-4-hydroxy-L-glutamate(1-) → 4-hydroxy-2-oxoglutarate(2-) + L-glutamate  (cytosol)
   Genes: SPAR145_RS10725

8. 2-dehydro-3-deoxy-phosphogluconate aldolase (DDPGA), EC 4.1.2.14
   4-hydroxy-2-oxoglutarate(2-) ⇌ glyoxylate + Pyruvate  (cytosol)
   Genes: SPAR145_RS05060 and SPAR145_RS05060

9. glutamate 5-kinase (GLU5K), EC 2.7.2.11
   ATP + L-glutamate → ADP + L-Glutamate 5-phosphate  (cytosol)
   Genes: 760886.3.950.peg

10. Glutamate-5-semialdehyde dehydrogenase, reversible (G5SDr), EC 1.2.1.41
   L-Glutamate 5-phosphate + H+ + NADPH ⇌ L-Glutamate 5-semialdehyde + NADP+ + phosphate  (cytosol)
   Genes: 760886.3.951.peg

11. methylthioadenosine nucleosidase (MTAN), EC 3.2.2.16
   5-Methylthioadenosine + H2O → 5-Methylthio-D-ribose + Adenine  (cytosol)
   Genes: SPAR145_RS08215 and SPAR145_RS08215

12. ornithine transaminase (ORNTA), EC 2.6.1.13
   2-Oxoglutarate + Ornithine → L-Glutamate 5-semialdehyde + L-glutamate  (cytosol)

13. L-ProlineNADP+ 5-oxidoreductase (P5CRyr), EC 1.5.1.2
   NADP+ + L-proline ⇌ 1-Pyrroline-5-carboxylate + 2 H+ + NADPH  (cytosol)
   Genes: SPAR145_RS07940

14. L-ProlineNAD+ 5-Oxidoreductase (PRO1x), EC 1.5.1.2, 1.5.99.8
   NAD+ + L-proline → 1-Pyrroline-5-carboxylate + 2 H+ + NADH  (cytosol)
   Genes: SPAR145_RS07940

Genes: SPAR145_RS07885, SPAR145_RS14050, SPAR145_RS07855, SPAR145_RS14060, SPAR145_RS05060, SPAR145_RS10725, 760886.3.951.peg, 760886.3.950.peg, SPAR145_RS08215, SPAR145_RS07940